Path2Models BMID000000140222: Arginine and proline metabolism
Organism: Escherichia coli str. K-12 substr. MG1655
54 reactions and 44 genes.
The model assigns no subsystems; reactions are grouped by the KEGG pathway of their KEGG reaction, so a group may be only a fragment of its pathway. Arrows are two-way because the pipeline did not curate directions.

reaction | equation | compartment | EC | gene rule | PMID
MNXR32767_i: L-Glutamate:ammonia ligase (ADP-forming) | H(+) + L-glutamine zwitterion + ADP + phosphate <-> NH4(+) + ATP + L-glutamate | intracellular | 6.3.1.2 | glnA [b3870] or glsA [b0485] or glsB [b1524] | -
MNXR33333_i: L-Glutamate:NADP+ oxidoreductase (deaminating) | H2O + NADP(+) + L-glutamate <-> H(+) + NH4(+) + 2-oxoglutarate + NADPH | intracellular | 1.4.1.13, 1.4.1.2, 1.4.1.3, 1.4.1.4 | gdhA [b1761] or aspC [b0928] or gltB [b3212] or gltD [b3213] | -
MNXR30610_i: N2-Acetyl-L-ornithine:2-oxoglutarate aminotransferase | 2-oxoglutarate + N(2)-acetyl-L-ornithine zwitterion <-> 2-acetamido-5-oxopentanoate + L-glutamate | intracellular | 2.6.1.11 | argD [b3359] | -
MNXR571_i: N-acetyl-L-glutamate-5-semialdehyde:NADP+ 5-oxidoreductase (phosphrylating) | H(+) + N-acetyl-L-gamma-glutamyl phosphate(3-) + NADPH <-> 2-acetamido-5-oxopentanoate + NADP(+) + phosphate | intracellular | 1.2.1.38 | argC [b3958] | -
MNXR32829_i: (S)-1-pyrroline-5-carboxylate:NADP+ oxidoreductase | 2 H2O + (S)-1-pyrroline-5-carboxylate + NADP(+) <-> H(+) + NADPH + L-glutamate | intracellular | 1.5.1.12 | putA [b1014] | -
MNXR32746_i: L-Glutamine amidohydrolase | H2O + L-glutamine zwitterion <-> NH4(+) + L-glutamate | intracellular | 1.4.1.13, 1.4.7.1, 3.5.1.2, 3.5.1.38, 4.3.3.6, 6.3.5.4, 6.3.5.5 | glsA [b0485] or glsB [b1524] or glnA [b3870] | -
MNXR32068_i: (S)-1-pyrroline-5-carboxylate:NAD+ oxidoreductase | 2 H2O + (S)-1-pyrroline-5-carboxylate + NAD(+) <-> H(+) + NADH(2-) + L-glutamate | intracellular | 1.5.1.-, 1.5.1.12 | putA [b1014] | -
MNXR30582_i: acetyl-CoA:L-glutamate N-acetyltransferase | H(+) + CoA + N-acetyl-L-glutamate(2-) <-> acetyl-CoA(4-) + L-glutamate | intracellular | 2.1.4.1, 2.3.1.1 | argA [b2818] | -
MNXR4515_i: acetyl-CoA:putrescine N-acetyltransferase | H(+) + N-acetylputrescinium + CoA <-> putrescine + acetyl-CoA(4-) | intracellular | 2.3.1.57 | speG [b1584] | -
MNXR4892_i: S-adenosylmethioninamine:putrescine 3-aminopropyltransferase | H(+) + spermidine(3+) + 5'-S-methyl-5'-thioadenosine <-> putrescine + S-adenosylmethioninaminium | intracellular | 2.5.1.16 | speE [b0121] | -
MNXR484_i: S-adenosyl-L-methionine carboxy-lyase [(5-deoxy-5-adenosyl)(3-aminopropyl)methylsulfonium-forming] | H(+) + S-adenosyl-L-methionine <-> CO(2) + S-adenosylmethioninaminium | intracellular | 4.1.1.50 | speD [b0120] | -
MNXR4895_i: S-adenosylmethioninamine:spermidine 3-aminopropyltransferase | H(+) + 5'-S-methyl-5'-thioadenosine + spermine(4+) <-> spermidine(3+) + S-adenosylmethioninaminium | intracellular | 2.5.1.16, 2.5.1.22 | speE [b0121] | -
MNXR1064_i: ATP:carbamate phosphotransferase | 2 H(+) + carbamoyl phosphate(2-) + ADP <-> CO(2) + NH4(+) + ATP | intracellular | 2.7.2.2 | yahI [b0323] or ybcF [b0521] or yqeA [b2874] | -
MNXR778_i: L-arginine carboxy-lyase (agmatine-forming) | H(+) + L-argininium(1+) <-> CO(2) + agmatinium(2+) | intracellular | 4.1.1.19 | speA [b2938] or adiA [b4117] | -
MNXR558_i: Agmatine amidinohydrolase | H2O + agmatinium(2+) <-> urea + putrescine | intracellular | 3.5.3.11 | speB [b2937] | -
MNXR3986_i: L-ornithine carboxy-lyase (putrescine-forming) | H(+) + L-ornithinium(1+) <-> putrescine + CO(2) | intracellular | 4.1.1.17 | speF [b0693] or speC [b2965] | -
MNXR4763_i: N2-succinyl-L-arginine iminohydrolase (decarboxylating) | 2 H(+) + N(2)-(3-carboxylatopropionyl)-L-arginine(1-) + 2 H2O <-> N(2)-succinyl-L-ornithinate(1-) + CO(2) + 2 NH4(+) | intracellular | 2.6.1.69, 3.5.3.23 | astB [b1745] | -
MNXR6370_i: Carbon-dioxide:ammonia ligase (ADP-forming,carbamate-phosphorylating) | 3 H(+) + carbamoyl phosphate(2-) + 2 ADP + phosphate <-> CO(2) + NH4(+) + H2O + 2 ATP | intracellular | 6.3.4.16 | yahI [b0323] or ybcF [b0521] or yqeA [b2874] | -
MNXR2613_i: R07415 | gamma-L-glutamylputrescinium(1+) + H2O + dioxygen <-> gamma-glutamyl-gamma-aminobutyraldehyde + NH4(+) + hydrogen peroxide | intracellular | 1.4.3.- | puuB [b1301] | -
MNXR17281_i: R07417 | H(+) + H(+) + NADH(2-) + 4-(L-gamma-glutamylamino)butanoate <-> gamma-glutamyl-gamma-aminobutyraldehyde + H2O + NAD(+) | intracellular | 1.2.1.- | puuC [b1300] | -
MNXR2598_i: R07418 | 2 H(+) + 4-(L-gamma-glutamylamino)butanoate + NADPH <-> gamma-glutamyl-gamma-aminobutyraldehyde + H2O + NADP(+) | intracellular | 1.2.1.- | puuC [b1300] | -
MNXR55820_i: L-Proline:NADP+ 5-oxidoreductase | 2 H(+) + (S)-1-pyrroline-5-carboxylate + NADPH <-> L-proline + NADP(+) | intracellular | 1.5.1.2 | proC [b0386] or putA [b1014] | -
MNXR3012_i: trans-4-Hydroxy-L-proline:NADP+ 5-oxidoreductase | H(+) + H(+) + NADPH + 1-pyrroline-3-hydroxy-5-carboxylate <-> NADP(+) + trans-4-hydroxy-L-proline zwitterion | intracellular | 1.5.1.12, 1.5.1.2 | proC [b0386] | -
MNXR3011_i: trans-4-Hydroxy-L-proline:NAD+ 5-oxidoreductase | H(+) + H(+) + NADH(2-) + 1-pyrroline-3-hydroxy-5-carboxylate <-> NAD(+) + trans-4-hydroxy-L-proline zwitterion | intracellular | 1.5.1.12, 1.5.1.2 | proC [b0386] | -
MNXR59472_i: trans-4-Hydroxy-L-proline:(acceptor) oxidoreductase | H(+) + FADH2 + 1-pyrroline-3-hydroxy-5-carboxylate <-> trans-4-hydroxy-L-proline zwitterion + FAD | intracellular | 1.5.-.-, 1.5.1.12, 1.5.99.8 | proC [b0386] | -
MNXR4062_i: L-Proline:NAD+ 5-oxidoreductase | H(+) + H(+) + NADH(2-) + (S)-1-pyrroline-5-carboxylate <-> L-proline + NAD(+) | intracellular | 1.5.1.2, 1.5.99.8 | proC [b0386] or putA [b1014] | -
MNXR26532_i: L-1-Pyrroline-3-hydroxy-5-carboxylate:NAD+ oxidoreductase | 2 H2O + NAD(+) + 1-pyrroline-3-hydroxy-5-carboxylate <-> H(+) + NADH(2-) + 4-hydroxy-L-glutamate(1-) | intracellular | 1.5.1.-, 1.5.1.12 | putA [b1014] | -
MNXR26535_i: L-1-Pyrroline-3-hydroxy-5-carboxylate:NADP+ oxidoreductase | 2 H2O + NADP(+) + 1-pyrroline-3-hydroxy-5-carboxylate <-> H(+) + 4-hydroxy-L-glutamate(1-) + NADPH | intracellular | 1.5.1.12 | putA [b1014] | -
MNXR54919_i: L-erythro-4-Hydroxyglutamate:NAD+ oxidoreductase | H2O + L-4-hydroxyglutamate semialdehyde + NAD(+) <-> 2 H(+) + NADH(2-) + 4-hydroxy-L-glutamate(1-) | intracellular | 1.5.1.12, 1.5.99.8 | putA [b1014] | -
MNXR59766_i: L-erythro-4-hydroxyglutamate:2-oxoglutarate aminotransferase | 2-oxoglutarate + 4-hydroxy-L-glutamate(1-) <-> L-glutamate + D-4-hydroxy-2-oxoglutarate | intracellular | 2.6.1.1, 2.6.1.23 | aspC [b0928] | -
MNXR56317_i: D-4-Hydroxy-2-oxoglutarate glyoxylate-lyase | pyruvate + glyoxylate <-> D-4-hydroxy-2-oxoglutarate | intracellular | 4.1.1.3, 4.1.2.14, 4.1.3.16 | eda [b1850] | -
MNXR59767_i: D-Aspartate:2-oxoglutarate aminotransferase | 4-hydroxy-L-glutamate(1-) + oxaloacetate <-> D-4-hydroxy-2-oxoglutarate + D-aspartate(1-) | intracellular | 2.6.1.21 | aspC [b0928] | -
MNXR32423_i: N2-succinyl-L-ornithine:2-oxoglutarate 5-aminotransferase | N(2)-succinyl-L-ornithinate(1-) + 2-oxoglutarate <-> N-succinyl-L-glutamic 5-semialdehyde(2-) + L-glutamate | intracellular | 2.6.1.81 | astC [b1748] | -
MNXR32394_i: N-succinyl-L-glutamate amidohydrolase | succinate(2-) + L-glutamate <-> N-(3-carboxylatopropanoyl)-L-glutamate(3-) + H2O | intracellular | 3.5.1.96 | astE [b1744] | -
MNXR4831_i: N-succinyl-L-glutamate 5-semialdehyde:NAD+ oxidoreductase | 2 H(+) + NADH(2-) + N-(3-carboxylatopropanoyl)-L-glutamate(3-) <-> N-succinyl-L-glutamic 5-semialdehyde(2-) + H2O + NAD(+) | intracellular | 1.2.1.71 | astD [b1746] | -
MNXR32297_i: L-Glutamate 5-semialdehyde:NAD+ oxidoreductase | H2O + L-glutamic 5-semialdehyde zwitterion + NAD(+) <-> 2 H(+) + NADH(2-) + L-glutamate | intracellular | 1.5.1.12 | putA [b1014] | -
MNXR32778_i: ATP:L-glutamate 5-phosphotransferase | ATP + L-glutamate <-> L-gamma-glutamyl phosphate(2-) + ADP | intracellular | 2.7.2.11 | proB [b0242] | -
MNXR2454_i: L-glutamate-5-semialdehyde:NADP+ 5-oxidoreductase (phosphorylating) | H(+) + L-gamma-glutamyl phosphate(2-) + NADPH <-> L-glutamic 5-semialdehyde zwitterion + NADP(+) + phosphate | intracellular | 1.2.1.41 | proA [b0243] | -
MNXR33952_i: glutamate putrescine ligase | H(+) + gamma-L-glutamylputrescinium(1+) + ADP + phosphate <-> putrescine + ATP + L-glutamate | intracellular | 6.3.1.11 | puuA [b1297] | -
MNXR31549_i: 4-(Glutamylamino)butanoate amidohydrolase | 4-(L-gamma-glutamylamino)butanoate + H2O <-> 4-aminobutanoate + L-glutamate | intracellular | 3.5.1.94 | puuD [b1298] | -
MNXR337_i: 4-aminobutanal:NAD+ 1-oxidoreductase | H2O + 4-ammoniobutanal + NAD(+) <-> 2 H(+) + NADH(2-) + 4-aminobutanoate | intracellular | 1.2.1.-, 1.2.1.19, 1.2.1.3 | patD [b1444] | -
MNXR32818_i: L-glutamate:NAD+ oxidoreductase (deaminating) | H2O + NAD(+) + L-glutamate <-> H(+) + NADH(2-) + NH4(+) + 2-oxoglutarate | intracellular | 1.4.1.2, 1.4.1.3, 1.4.1.4 | gdhA [b1761] or aspC [b0928] or gltB [b3212] or gltD [b3213] | -
MNXR32288_i: putrescine:2-oxoglutarate aminotransferase | putrescine + 2-oxoglutarate <-> 4-ammoniobutanal + L-glutamate | intracellular | 2.6.1.29, 2.6.1.82 | patA [b3073] | -
MNXR33559_i: N2-Acetyl-L-ornithine:L-glutamate N-acetyltransferase | L-ornithinium(1+) + N-acetyl-L-glutamate(2-) <-> N(2)-acetyl-L-ornithine zwitterion + L-glutamate | intracellular | 2.3.1.35 | argE [b3957] | -
MNXR437_i: N2-Acetyl-L-ornithine amidohydrolase | H2O + N(2)-acetyl-L-ornithine zwitterion <-> L-ornithinium(1+) + acetate | intracellular | 3.5.1.14, 3.5.1.16 | argE [b3957] | -
MNXR3940_i: Carbamoyl-phosphate:L-ornithine carbamoyltransferase | H(+) + L-citrulline zwitterion + phosphate <-> L-ornithinium(1+) + carbamoyl phosphate(2-) | intracellular | 2.1.3.3 | argF [b0273] or argI [b4254] | -
MNXR8886_i: N-acetyl-L-citrulline amidohydrolase | H2O + N-acetyl-L-citrullinate <-> L-citrulline zwitterion + acetate | intracellular | 3.5.1.16, 3.5.1.- | argE [b3957] | -
MNXR6538_i: N-Acetylputrescine acetylhydrolase | putrescine + acetate <-> N-acetylputrescinium + H2O | intracellular | 3.5.1.62 | speG [b1584] | -
MNXR783_i: L-Citrulline:L-aspartate ligase (AMP-forming) | H(+) + diphosphate(3-) + AMP + (N(omega)-L-arginino)succinate(1-) <-> L-citrulline zwitterion + ATP + L-aspartate(1-) | intracellular | 6.3.4.5 | argG [b3172] | -
MNXR5481_i: Creatinine iminohydrolase | H(+) + creatinine + H2O <-> NH4(+) + N-methylhydantoin | intracellular | 3.5.4.1, 3.5.4.21 | codA [b0337] | -
MNXR56693_i: L-proline:(acceptor) oxidoreductase | H(+) + AH2 + (S)-1-pyrroline-5-carboxylate <-> L-proline + an oxidized electron acceptor | intracellular | 1.5.99.8 | putA [b1014] or proC [b0386] | -
MNXR382_i: ATP:N-acetyl-L-glutamate 5-phosphotransferase | ATP + N-acetyl-L-glutamate(2-) <-> N-acetyl-L-gamma-glutamyl phosphate(3-) + ADP | intracellular | 2.7.2.8 | argB [b3959] | -
MNXR879_i: succinyl-CoA:L-arginine N2-succinyltransferase | H(+) + CoA + N(2)-(3-carboxylatopropionyl)-L-arginine(1-) <-> L-argininium(1+) + succinyl-CoA(5-) | intracellular | 2.3.1.109 | astA [b1747] | -
MNXR782_i: 2-(Nomega-L-arginino)succinate arginine-lyase (fumarate-forming) | L-argininium(1+) + fumarate(2-) <-> (N(omega)-L-arginino)succinate(1-) | intracellular | 4.3.2.1 | argH [b3960] | -

Genes: yahI, ybcF, yqeA, argG, argH, gdhA, aspC, gltB, gltD, glnA, glsA, glsB, putA, speE, speD, argF, argI, argA, argB, argC, argD, argE, proC, eda, speA, adiA, speB, astA, astB, astC, astD, astE, speF, speC, proB, proA, puuA, puuB, puuC, puuD, patA, patD, speG, codA